Lysine Biosynthesis in an organism or community that the file does not name
Subsystem of CLaspsy62_BM7 (cristalzucsd/Liberibacter), a genome-scale metabolic model of an organism or community that the file does not name. It holds 11 reactions and 12 genes.

- ATP + L-Aspartate -> ADP + 4-Phospho-L-aspartate in the unknownCompartment1. Aspartate kinase (EC 2.7.2.4), encoded by VBICanLib130745_0803.
- NADPH + H+ + 4-Phospho-L-aspartate -> NADP+ + Phosphate + L-Aspartate 4-semialdehyde in the unknownCompartment1. Aspartate-semialdehyde dehydrogenase (EC 1.2.1.11), encoded by VBICanLib130745_0204.
- Pyruvate + L-Aspartate 4-semialdehyde -> H+ + 2 H2O + 2,3-Dihydrodipicolinate in the unknownCompartment1. Dihydrodipicolinate synthase, encoded by VBICanLib130745_0171.
- NADPH + H+ + 2,3-Dihydrodipicolinate -> NADP+ + 2,3,4,5-Tetrahydrodipicolinate in the unknownCompartment1. Dihydrodipicolinate reductase (NADPH) (EC 1.3.1.26), encoded by VBICanLib130745_0174.
- H2O + Succinyl-CoA + 2,3,4,5-Tetrahydrodipicolinate -> CoA + N-Succinyl-2-L-amino-6-oxoheptanedioate in the unknownCompartment1. Tetrahydrodipicolinate succinylase (EC 2.3.1.117), encoded by VBICanLib130745_0992 and VBICanLib130745_0993.
- 2-Oxoglutarate + N-Succinyl-LL-2,6-diaminoheptanedioate <-> L-Glutamate + N-Succinyl-2-L-amino-6-oxoheptanedioate in the unknownCompartment1. Succinyldiaminopimelate transaminase (EC 2.6.1.17), encoded by VBICanLib130745_0345.
- H+ + NADH + L-Aspartate 4-semialdehyde <-> NAD+ + L-Homoserine in the unknownCompartment1. Homoserine dehydrogenase  NADH   irreversible (EC 1.1.1.3), encoded by VBICanLib130745_0832.
- H2O + N-Succinyl-LL-2,6-diaminoheptanedioate -> Succinate + LL-2,6-Diaminoheptanedioate in the unknownCompartment1. Succinyl-diaminopimelate desuccinylase (EC 3.5.1.18), encoded by VBICanLib130745_0458.
- LL-2,6-Diaminoheptanedioate <-> Meso-2,6-Diaminoheptanedioate in the unknownCompartment1. Diaminopimelate epimerase (EC 5.1.1.7), encoded by VBICanLib130745_0534.
- H+ + Meso-2,6-Diaminoheptanedioate -> CO2 + L-Lysine in the unknownCompartment1. Diaminopimelate decarboxylase (EC 4.1.1.20), encoded by VBICanLib130745_0281.
- ATP + L-Lysine + TRNA(Lys) -> AMP + Diphosphate + L-Lysine-tRNA (Lys) in the unknownCompartment1. Lysyl-tRNA synthetase (EC 6.1.1.6), encoded by VBICanLib130745_1069.

Genes: VBICanLib130745_0803, VBICanLib130745_0204, VBICanLib130745_0534, VBICanLib130745_0281, VBICanLib130745_0174, VBICanLib130745_0171, VBICanLib130745_0832, VBICanLib130745_1069, VBICanLib130745_0458, VBICanLib130745_0345, VBICanLib130745_0992, VBICanLib130745_0993